Metabolic pathways - Salvia splendens (scarlet sage) (part 8 of 15)
KEGG pathway sspl01100
Organism: Salvia splendens (scarlet sage) (Eukaryotes > Plants > Eudicots > Mint family)
The steps and any description are KEGG's general ones. This genome's genes are matched to them by orthology.

Isoleucine biosynthesis, pyruvate => 2-oxobutanoate (module M00535, partly present):
Step 2: (R)-2-Methylmalate <=> 2-Methylmaleate. (R)-2-Methylmalate <=> 2-Methylmaleate + H2O (R03896, EC 4.2.1.35). Catalysed by 3-isopropylmalate/(R)-2-methylmalate dehydratase large subunit: 121750008, 121756802, 121792557, 121805629, 121807960; 3-isopropylmalate/(R)-2-methylmalate dehydratase small subunit: 121755561, 121792941.
Step 3: 2-Methylmaleate <=> D-erythro-3-Methylmalate. 2-Methylmaleate + H2O <=> D-erythro-3-Methylmalate (R03898, EC 4.2.1.35). Catalysed by 3-isopropylmalate/(R)-2-methylmalate dehydratase large subunit: 121750008, 121756802, 121792557, 121805629, 121807960; 3-isopropylmalate/(R)-2-methylmalate dehydratase small subunit: 121755561, 121792941.
Step 4: D-erythro-3-Methylmalate <=> 2-Oxobutanoate. 2-Oxobutanoate + CO2 + NADH + H+ <=> D-erythro-3-Methylmalate + NAD+ (R00994, EC 1.1.1.85). Catalysed by 3-isopropylmalate dehydrogenase: 121795019, 121801508.

Galactose degradation, Leloir pathway, galactose => alpha-D-glucose-1P (module M00632, partly present):
Step 1: D-Galactose <=> alpha-D-Galactose (R10619, EC 5.1.3.3). Catalysed by aldose 1-epimerase: 121749538, 121753122, 121761033, 121768119, 121771355, 121805238.
Step 2: alpha-D-Galactose <=> alpha-D-Galactose 1-phosphate. Reaction R01092. No gene is listed for this step.
Step 3: alpha-D-Galactose 1-phosphate + UDP-glucose <=> UDP-alpha-D-galactose + D-Glucose 1-phosphate. UDP-glucose + alpha-D-Galactose 1-phosphate <=> D-Glucose 1-phosphate + UDP-alpha-D-galactose (R00955, EC 2.7.7.12). Catalysed by UDPglucose--hexose-1-phosphate uridylyltransferase: 121773436, 121775703.
Step 4: UDP-alpha-D-galactose <=> UDP-glucose. UDP-glucose <=> UDP-alpha-D-galactose (R00291, EC 5.1.3.2). Catalysed by UDP-glucose 4-epimerase: 121756112, 121757600, 121766416, 121769141, 121769916, 121770886, 121779614, 121782526, 121782991, 121785362.

Keratan sulfate degradation (module M00079, partly present):
Step 1: Keratan sulfate <=> (Gal)2 (GlcNAc)2 (S)3. Reaction R07805. No gene is listed for this step.
Step 2: (Gal)2 (GlcNAc)2 (S)3 <=> (Gal)2 (GlcNAc)2 (S)2. Reaction R07806. No gene is listed for this step.
Step 3: (Gal)2 (GlcNAc)2 (S)2 <=> (Gal)1 (GlcNAc)2 (S)2. G01977 + H2O <=> G13073 + D-Galactose (R07807, EC 3.2.1.23). Catalysed by beta-galactosidase: 121794204, 121797769.
Step 4: (Gal)1 (GlcNAc)2 (S)2 <=> (Gal)1 (GlcNAc)2 (S)1. Reaction R07808. No gene is listed for this step.
Step 5: (Gal)1 (GlcNAc)2 (S)1 <=> (Gal)1 (GlcNAc)1 (S)1. G13074 + H2O <=> G01391 + N-Acetyl-D-glucosamine (R07809, EC 3.2.1.52). Catalysed by hexosaminidase: 121752078, 121752079, 121774753, 121775156, 121777512, 121777632, 121780155, 121782925, 121784665, 121784666, 121791188, 121804426.
* Alternative to steps 4-5: (Gal)1 (GlcNAc)2 (S)2 <=> (Gal)1 (GlcNAc)1 (S)1. G13073 + H2O <=> G01391 + N-Acetyl-D-glucosamine 6-sulfate (R07810, EC 3.2.1.52). Catalysed by hexosaminidase: 121752078, 121752079, 121774753, 121775156, 121777512, 121777632, 121780155, 121782925, 121784665, 121784666, 121791188, 121804426.

Betaine degradation, bacteria, betaine => pyruvate (module M00975, partly present):
Step 1: Betaine <=> N,N-Dimethylglycine. Reaction R13016. No gene is listed for this step.
Step 2: N,N-Dimethylglycine <=> Sarcosine. Reaction R01564 or R01565 or R13028. No gene is listed for this step.
Step 3: Sarcosine <=> Glycine. Sarcosine + H2O + Oxygen <=> Glycine + Formaldehyde + Hydrogen peroxide (R00610, EC 1.5.3.1). Catalysed by sarcosine oxidase / L-pipecolate oxidase: 121751991, 121784701.
Step 4: Glycine <=> L-Serine. Reaction R00945 (121742066, 121745007, 121751989, 121753867, 121773290, 121777700, 121779867, 121782507, 121784750, 121792776, 121796104, 121799846, 121802117, 121808023), as in step 6 of module M00532.
Step 5: L-Serine <=> Pyruvate. L-Serine <=> Pyruvate + Ammonia (R00220, EC 4.3.1.19). Catalysed by threonine dehydratase: 121747668, 121748915, 121762601, 121771333, 121786398, 121810478.

Melatonin biosynthesis, plants, tryptophan => serotonin => melatonin (module M00936, partly present):
Step 1: L-Tryptophan <=> Tryptamine. L-Tryptophan <=> Tryptamine + CO2 (R00685, EC 4.1.1.105, 4.1.1.28). Catalysed by aromatic-L-amino-acid/L-tryptophan decarboxylase: 121743435, 121745638, 121752808, 121754257, 121757235, 121811197, 121811678.
Step 2: Tryptamine <=> Serotonin. Reaction R12659. No gene is listed for this step.
Step 3: Serotonin <=> N-Acetylserotonin. Acetyl-CoA + Serotonin <=> CoA + N-Acetylserotonin (R02911, EC 2.3.1.87). Catalysed by aralkylamine N-acetyltransferase: 121767538, 121795666, 121799307.
Step 4: N-Acetylserotonin <=> Melatonin. S-Adenosyl-L-methionine + N-Acetylserotonin <=> S-Adenosyl-L-homocysteine + Melatonin (R03130, EC 2.1.1.4). Catalysed by caffeic acid 3-O-methyltransferase / acetylserotonin O-methyltransferase / flavone 3'-O-methyltransferase: 121755989, 121781296, 121792982, 121793860; acetylserotonin O-methyltransferase, plant: 121744267, 121746952, 121747144, 121760288, 121764009, 121790936, 121802677, 121803099, 121810894.

GPI-anchor remodeling (module M00983, partly present):
Step 1: C22970 <=> C22971. C22970 + H2O <=> C22971 + Hexadecanoic acid (R13398, EC 3.-.-.-). Catalysed by GPI inositol-deacylase: 121805967, 121808439.
Step 2: C22971 <=> C22963. C22971 + H2O <=> C22963 + Ethanolamine phosphate (R13399, EC 3.1.-.-). Catalysed by ethanolamine phosphate phosphodiesterase: 121742407, 121745256, 121782688.
Step 3: C22963 <=> C22964. C22963 + H2O <=> C22964 + Unsaturated fatty acid (R13394, EC 3.1.1.-). Catalysed by post-GPI attachment to proteins factor 3: 121744096, 121778638, 121782631, 121802035, 121809392, 121811361.
Step 4: C22964 <=> C22965. Reaction R13396. No gene is listed for this step.

Phosphatidylcholine (PC) biosynthesis, choline => PC (module M00090, partly present):
Step 1: Choline <=> Choline phosphate. ATP + Choline <=> ADP + Choline phosphate (R01021, EC 2.7.1.32). Catalysed by choline/ethanolamine kinase: 121760103, 121765215, 121766592, 121770563, 121775802, 121788822.
Step 2: Choline phosphate <=> CDP-choline. CTP + Choline phosphate <=> Diphosphate + CDP-choline (R01890, EC 2.7.7.15). Catalysed by choline-phosphate cytidylyltransferase: 121746232, 121754127, 121755591, 121759362, 121783488, 121785740, 121789947.
Step 3: CDP-choline <=> Phosphatidylcholine. Reaction R01321. No gene is listed for this step.

Phosphatidylethanolamine (PE) biosynthesis, PA => PS => PE (module M00093, partly present):
Step 1: Phosphatidate <=> CDP-diacylglycerol. CTP + Phosphatidate <=> Diphosphate + CDP-diacylglycerol (R01799, EC 2.7.7.41). Catalysed by phosphatidate cytidylyltransferase: 121747395, 121752839, 121774607, 121776203, 121777205, 121784442, 121794253, 121795847, 121799520, 121804804, 121808375.
Step 2: CDP-diacylglycerol <=> Phosphatidylserine. Reaction R01800. No gene is listed for this step.
Step 3: Phosphatidylserine <=> Phosphatidylethanolamine. Phosphatidylserine <=> Phosphatidylethanolamine + CO2 (R02055, EC 4.1.1.65). Catalysed by phosphatidylserine decarboxylase: 121755502, 121757361, 121795696, 121799347.

Glycogen degradation, glycogen => glucose-6P (module M00855, partly present):
Step 1: Starch <=> D-Glucose 1-phosphate. Starch + Orthophosphate <=> Amylose + D-Glucose 1-phosphate (R02111, EC 2.4.1.1). Catalysed by glycogen phosphorylase: 121741499, 121746785, 121769120, 121771693, 121787310, 121790056, 121794880; 4-alpha-glucanotransferase: 121748479, 121752360, 121765242.
Step 2: D-Glucose 1-phosphate <=> D-Glucose 6-phosphate (R08639, EC 5.4.2.2). Catalysed by phosphoglucomutase: 121756250, 121759552, 121768524, 121772205, 121790526, 121794700, 121798764, 121802039, 121807763.

Flavanone biosynthesis, p-coumaroyl-CoA => liquiritigenin (module M00940, partly present):
Step 1: p-Coumaroyl-CoA <=> Isoliquiritigenin. p-Coumaroyl-CoA + 3 Malonyl-CoA + NADPH + H+ <=> Isoliquiritigenin + 4 CoA + 3 CO2 + NADP+ + H2O (R06568, EC 2.3.1.170). Catalysed by chalcone synthase: 121796009, 121796010, 121799715, 121808330, 121808642.
Step 2: Isoliquiritigenin <=> Liquiritigenin (R06556, EC 5.5.1.6). Catalysed by chalcone isomerase: CHIL, 121781213, 121792913.

Further reactions:
* trans-Hex-2-enoyl-CoA <=> Hexanoyl-CoA. trans-Hex-2-enoyl-CoA + NADPH + H+ <=> Hexanoyl-CoA + NADP+ (R06985, EC 1.3.1.38). Catalysed by mitochondrial enoyl-[acyl-carrier protein] reductase / trans-2-enoyl-CoA reductase: 121775527, 121775879.
* trans-Oct-2-enoyl-CoA <=> Octanoyl-CoA. Octanoyl-CoA + NADP+ <=> trans-Oct-2-enoyl-CoA + NADPH + H+ (R03776, EC 1.3.1.38). Catalysed by mitochondrial enoyl-[acyl-carrier protein] reductase / trans-2-enoyl-CoA reductase: 121775527, 121775879.
* trans-Dec-2-enoyl-CoA <=> Decanoyl-CoA. Decanoyl-CoA + NADP+ <=> trans-Dec-2-enoyl-CoA + NADPH + H+ (R04753, EC 1.3.1.38). Catalysed by mitochondrial enoyl-[acyl-carrier protein] reductase / trans-2-enoyl-CoA reductase: 121775527, 121775879.
* 2-trans-Dodecenoyl-CoA <=> Lauroyl-CoA. Lauroyl-CoA + NADP+ <=> 2-trans-Dodecenoyl-CoA + NADPH + H+ (R03856, EC 1.3.1.38). Catalysed by mitochondrial enoyl-[acyl-carrier protein] reductase / trans-2-enoyl-CoA reductase: 121775527, 121775879.
* trans-Tetradec-2-enoyl-CoA <=> Tetradecanoyl-CoA. Tetradecanoyl-CoA + NADP+ <=> trans-Tetradec-2-enoyl-CoA + NADPH + H+ (R03989, EC 1.3.1.38). Catalysed by mitochondrial enoyl-[acyl-carrier protein] reductase / trans-2-enoyl-CoA reductase: 121775527, 121775879.
* trans-Hexadec-2-enoyl-CoA <=> Palmitoyl-CoA. Palmitoyl-CoA + NADP+ <=> trans-Hexadec-2-enoyl-CoA + NADPH + H+ (R01278, EC 1.3.1.38). Catalysed by mitochondrial enoyl-[acyl-carrier protein] reductase / trans-2-enoyl-CoA reductase: 121775527, 121775879.
* Zymosterol <=> Fecosterol. S-Adenosyl-L-methionine + Zymosterol <=> S-Adenosyl-L-homocysteine + Fecosterol (R04427, EC 2.1.1.41). Catalysed by sterol 24-C-methyltransferase: 121759270, 121791175, 121805340, 121809614.
* Succinate semialdehyde <=> 4-Hydroxybutanoic acid. 4-Hydroxybutanoic acid + NADP+ <=> Succinate semialdehyde + H+ + NADPH (R09281, EC 1.1.1.-). Catalysed by glyoxylate/succinic semialdehyde reductase: 121741852, 121744532, 121780257, 121783071.
* Vindoline + Catharanthine <=> 3',4'-Anhydrovinblastine (R05858). Catalysed by peroxidase PRX1: 121810437.
* Citrate <=> Acetyl-CoA. ATP + Citrate + CoA <=> ADP + Orthophosphate + Acetyl-CoA + Oxaloacetate (R00352, EC 2.3.3.8). Catalysed by ATP citrate (pro-S)-lyase: 121755856, 121755930, 121766410, 121771479, 121789777, 121794728, 121796063, 121799787, 121801233.
* 2-Oxoglutarate <=> L-Glutamate. L-Glutamate + NADP+ + H2O <=> 2-Oxoglutarate + Ammonia + NADPH + H+ (R00248, EC 1.4.1.3, 1.4.1.4). Catalysed by glutamate dehydrogenase (NAD(P)+): 121742943, 121781293, 121794368, 121801828, 121811221; glutamate dehydrogenase (NADP+): 121768415, 121771575, 121798569.
* Isopentenyl phosphate <=> Isopentenyl diphosphate. ATP + Isopentenyl phosphate <=> ADP + Isopentenyl diphosphate (R10093, EC 2.7.4.26). Catalysed by isopentenyl phosphate kinase: 121768346.
* (S)-2,3-Epoxysqualene <=> beta-Amyrin (R06469, EC 5.4.99.39). Catalysed by beta-amyrin synthase: 121750224, 121792459.
* beta-Amyrin <=> Oleanolic acid. beta-Amyrin + 3 Oxygen + 3 [Reduced NADPH---hemoprotein reductase] <=> Oleanolic acid + 3 [Oxidized NADPH---hemoprotein reductase] + 4 H2O (R10924, EC 1.14.14.126). Catalysed by beta-amyrin 28-monooxygenase: 121750743, 121761066, 121761221, 121769807, 121778775, 121779379, 121779399, 121779508, 121781093, 121781869, 121783185, 121784991, 121785950, 121787945, 121793371, 121801638, 121805162.
* Dodecanoyl-[acyl-carrier protein] <=> Dodecanoic acid. Dodecanoyl-[acyl-carrier protein] + H2O <=> Acyl-carrier protein + Dodecanoic acid (R04014, EC 3.1.2.14, 3.1.2.21). Catalysed by fatty acyl-ACP thioesterase B: 121747436, 121748446, 121751285, 121753332, 121764974, 121805566, 121808565.
* (+)-Pinoresinol <=> Lariciresinol. Lariciresinol + NADP+ <=> (+)-Pinoresinol + NADPH + H+ (R10225, EC 1.23.1.1). Catalysed by pinoresinol/lariciresinol reductase: 121778590, 121780365, 121780799, 121781020.
* Lariciresinol <=> Secoisolariciresinol. Secoisolariciresinol + NADP+ <=> Lariciresinol + NADPH + H+ (R10226, EC 1.23.1.2). Catalysed by pinoresinol/lariciresinol reductase: 121778590, 121780365, 121780799, 121781020.
* Xylitol <=> D-Xylulose. Xylitol + NAD+ <=> D-Xylulose + NADH + H+ (R01896, EC 1.1.1.14). Catalysed by L-iditol 2-dehydrogenase: 121748233, 121752376.
* D-Xylulose <=> D-Xylulose 5-phosphate. ATP + D-Xylulose <=> ADP + D-Xylulose 5-phosphate (R01639, EC 2.7.1.17). Catalysed by xylulokinase: 121762344, 121763671, 121763996.
* (GlcNAc)3 (Man)5 (Asn)1 <=> (GlcNAc)3 (Man)3 (Asn)1. G00013 + 2 H2O <=> G00014 + 2 alpha-D-Mannose (R05984, EC 3.2.1.114). Catalysed by alpha-mannosidase II: 121767131, 121771656.
* (GlcNAc)3 (Man)3 (Asn)1 <=> (GlcNAc)4 (Man)3 (Asn)1. UDP-N-acetyl-D-glucosamine + G00014 <=> UDP + G00015 (R05985, EC 2.4.1.143). Catalysed by alpha-1,6-mannosyl-glycoprotein beta-1,2-N-acetylglucosaminyltransferase: 121748633, 121750698.
* (GlcNAc)4 (Man)3 (Asn)1 <=> (GlcNAc)5 (Man)3 (Asn)1. UDP-N-acetyl-D-glucosamine + G00015 <=> UDP + G00019 (R05986, EC 2.4.1.144). Catalysed by beta-1,4-mannosyl-glycoprotein beta-1,4-N-acetylglucosaminyltransferase: 121748679, 121748680, 121748681, 121748685, 121748686, 121748897, 121750916, 121751037, 121754272, 121757032, 121768741, 121771807, 121773687, 121776430, 121783021, 121797129, 121798511, 121805223, 121805455, 121806544, 121809580, 121810012.
* Heparan sulfate <=> (GlcA)2 (GlcN)1 (GlcNAc)1 (LIdoA)1 (S)4. Heparan sulfate + H2O <=> Heparan sulfate + G13034 (R07811, EC 3.2.1.166). Catalysed by heparanase: 121748249, 121752016, 121752909, 121752994, 121762008, 121765232, 121769498, 121770056, 121785257, 121798055.
* (GlcA)2 (GlcN)1 (GlcNAc)1 (S)2 <=> (GlcA)2 (GlcNAc)2 (S)2. Acetyl-CoA + G13037 <=> CoA + G13038 (R07815, EC 2.3.1.78). Catalysed by heparan-alpha-glucosaminide N-acetyltransferase: 121742130, 121744318, 121788033, 121789880, 121792421, 121794155, 121794582, 121797644.
* (GlcA)2 (GlcNAc)2 (S)2 <=> (GlcA)2 (GlcNAc)1 (S)2. G13038 + H2O <=> G13039 + N-Acetyl-D-glucosamine (R07816, EC 3.2.1.50). Catalysed by alpha-N-acetylglucosaminidase: 121800323, CYL1 (121809616).
* 5-Carboxy-2-pentenoyl-CoA <=> (3S)-3-Hydroxyadipyl-CoA. 5-Carboxy-2-pentenoyl-CoA + H2O <=> (3S)-3-Hydroxyadipyl-CoA (R06942, EC 4.2.1.17). Catalysed by enoyl-CoA hydratase: 121796060, 121801444.
* (3S)-3-Hydroxyadipyl-CoA <=> 3-Oxoadipyl-CoA. (3S)-3-Hydroxyadipyl-CoA + NAD+ <=> 3-Oxoadipyl-CoA + NADH + H+ (R06941, EC 1.1.1.157). Catalysed by 3-hydroxybutyryl-CoA dehydrogenase: 121744183, 121789914.
* (2S,3R)-3-Hydroxybutane-1,2,3-tricarboxylate <=> Succinate. (2S,3R)-3-Hydroxybutane-1,2,3-tricarboxylate <=> Pyruvate + Succinate (R00409, EC 4.1.3.30). Catalysed by isocitrate/methylisocitrate lyase: 121754167, 121758237, 121810909.
* Oxaloacetate <=> Phosphoenolpyruvate. ATP + Oxaloacetate <=> ADP + Phosphoenolpyruvate + CO2 (R00341, EC 4.1.1.49). Catalysed by phosphoenolpyruvate carboxykinase (ATP): 121753674, 121756228, 121756833, 121775474, 121777940, 121791645, 121792784.
* N-Acetyl-L-citrulline <=> L-Citrulline. N-Acetyl-L-citrulline + H2O <=> Acetate + L-Citrulline (R09107, EC 3.5.1.16). Catalysed by acetylornithine deacetylase: 121756441, 121759435.
* Indoleglycerol phosphate <=> Indole. Indoleglycerol phosphate <=> Indole + D-Glyceraldehyde 3-phosphate (R02340, EC 4.2.1.20). Catalysed by tryptophan synthase alpha chain: 121762511, 121765921, 121790923, 121792936, 121801977; tryptophan synthase beta chain: 121743246, 121775418, 121791413, 121805167, 121806755, 121811410; tryptophan synthase beta chain: 121768873.
* Acetate <=> Acetyl-CoA. ATP + Acetate + CoA <=> AMP + Diphosphate + Acetyl-CoA (R00235, EC 6.2.1.1). Catalysed by acetyl-CoA synthetase: 121756780, 121762092, 121765323; acetate/butyrate---CoA ligase: 121776548, 121796084, 121797029, 121799814.
* Formate + Tetrahydrofolate <=> 10-Formyltetrahydrofolate. Tetrahydrofolate + Formate + ATP <=> ADP + Orthophosphate + 10-Formyltetrahydrofolate (R00943, EC 6.3.4.3). Catalysed by formate--tetrahydrofolate ligase: 121789530, 121801806, 121809862.
* 5,10-Methylenetetrahydrofolate <=> 5-Methyltetrahydrofolate. 5-Methyltetrahydrofolate + NAD+ <=> 5,10-Methylenetetrahydrofolate + NADH + H+ (R07168, EC 1.5.1.54). Catalysed by methylenetetrahydrofolate reductase (NADH): 121741662, 121745795, 121805524, 121809854.
* 2-Oxo-3-hydroxy-4-phosphobutanoate <=> O-Phospho-4-hydroxy-L-threonine. O-Phospho-4-hydroxy-L-threonine + 2-Oxoglutarate <=> 2-Oxo-3-hydroxy-4-phosphobutanoate + L-Glutamate (R05085, EC 2.6.1.52). Catalysed by phosphoserine aminotransferase: 121774905, 121777016, 121788396.
* Pyridoxine phosphate <=> Pyridoxal phosphate. Pyridoxine phosphate + Oxygen <=> Hydrogen peroxide + Pyridoxal phosphate (R00278, EC 1.4.3.5). Catalysed by pyridoxamine 5'-phosphate oxidase: 121761123, 121765268.
* D-Glyceraldehyde 3-phosphate <=> 3-Phospho-D-glycerate. D-Glyceraldehyde 3-phosphate + NADP+ + H2O <=> 3-Phospho-D-glycerate + NADPH + H+ (R01058, EC 1.2.1.9). Catalysed by glyceraldehyde-3-phosphate dehydrogenase (NADP+): 121797352, 121801571.
* 2-trans,6-trans-Farnesal <=> Farnesoic acid. 2-trans,6-trans-Farnesal + NAD+ + H2O <=> Farnesoic acid + NADH + H+ (R08146, EC 1.2.1.3). Catalysed by aldehyde dehydrogenase (NAD+): 121748310, 121755808, 121756856, 121758725, 121762588, 121767169, 121769907, 121774679, 121777234, 121781063, 121786119, 121787403, 121801245, 121801869, 121811165.
* Carbamoyl phosphate <=> N-Carbamoyl-L-aspartate. Carbamoyl phosphate + L-Aspartate <=> Orthophosphate + N-Carbamoyl-L-aspartate (R01397, EC 2.1.3.2). Catalysed by aspartate carbamoyltransferase catalytic subunit: 121742906, 121788747, 121811011.
* N-Carbamoyl-L-aspartate <=> (S)-Dihydroorotate. (S)-Dihydroorotate + H2O <=> N-Carbamoyl-L-aspartate (R01993, EC 3.5.2.3). Catalysed by dihydroorotase: PYR4 (121790931).
* (S)-Dihydroorotate <=> Orotate. (S)-Dihydroorotate + Quinone <=> Orotate + Hydroquinone (R01868, EC 1.3.5.2). Catalysed by dihydroorotate dehydrogenase: 121769006, 121771473.
* Orotate + 5-Phospho-alpha-D-ribose 1-diphosphate <=> Orotidine 5'-phosphate. Orotidine 5'-phosphate + Diphosphate <=> Orotate + 5-Phospho-alpha-D-ribose 1-diphosphate (R01870, EC 2.4.2.10). Catalysed by uridine monophosphate synthetase: 121755664, 121758536, 121792034.
* Orotidine 5'-phosphate <=> UMP. Orotidine 5'-phosphate <=> UMP + CO2 (R00965, EC 4.1.1.23). Catalysed by uridine monophosphate synthetase: 121755664, 121758536, 121792034.
* Starch <=> Maltodextrin. Starch + n H2O <=> (n+1) Maltodextrin (R11261, EC 3.2.1.68). Catalysed by isoamylase: 121750590, ISA3 (121762026), 121796195, 121799944.
* L-Threonine <=> 2-Oxobutanoate. L-Threonine <=> 2-Oxobutanoate + Ammonia (R00996, EC 4.3.1.19). Catalysed by threonine dehydratase: 121747668, 121748915, 121762601, 121771333, 121786398, 121810478.
* L-Tyrosine <=> Tyramine. L-Tyrosine <=> Tyramine + CO2 (R00736, EC 4.1.1.28). Catalysed by aromatic-L-amino-acid/L-tryptophan decarboxylase: 121743435, 121745638, 121752808, 121754257, 121757235, 121811197, 121811678.
* (2R)-3-Sulfolactate <=> 3-Sulfopyruvate. (2R)-3-Sulfolactate + NAD+ <=> 3-Sulfopyruvate + NADH + H+ (R07136, EC 1.1.1.37). Catalysed by malate dehydrogenase: 121745115, 121751942, 121789165, 121802209, 121802431, 121806229, 121808572, 121811310; malate dehydrogenase: 121761888, 121773209, 121773289, 121774232, 121775998, 121777284, 121780294, 121782869, 121785006, 121786070, 121802610, 121803934, 121805371, 121806703.
* L-Arginine <=> L-Ornithine + Urea. L-Arginine + H2O <=> L-Ornithine + Urea (R00551, EC 3.5.3.1). Catalysed by arginase: 121762429, 121784549, 121793856, 121809294.
* O-Phospho-L-homoserine <=> L-Threonine. O-Phospho-L-homoserine + H2O <=> L-Threonine + Orthophosphate (R01466, EC 4.2.3.1). Catalysed by threonine synthase: 121766412, 121771764, 121794189, 121801196.
* 8-Amino-7-(carboxyamino)nonanoate <=> Dethiobiotin. 8-Amino-7-(carboxyamino)nonanoate + ATP <=> Dethiobiotin + ADP + Orthophosphate (R12934, EC 6.3.3.3). Catalysed by bifunctional dethiobiotin synthetase / spermidine---8-amino-7-oxononanoate transaminase: 121741893, 121745617.
* Formononetin <=> 2'-Hydroxyformononetin. Formononetin + [Reduced NADPH---hemoprotein reductase] + Oxygen <=> 2'-Hydroxyformononetin + [Oxidized NADPH---hemoprotein reductase] + H2O (R06560, EC 1.14.14.89, 1.14.14.90). Catalysed by isoflavone/4'-methoxyisoflavone 2'-hydroxylase: 121773716, 121777590, 121801955, 121804848, 121806249.
* N-Acetyl-alpha-D-galactosamine 1-phosphate <=> UDP-N-acetyl-D-galactosamine. UTP + N-Acetyl-alpha-D-galactosamine 1-phosphate <=> Diphosphate + UDP-N-acetyl-D-galactosamine (R10183, EC 2.7.7.83). Catalysed by UDP-N-acetylglucosamine/UDP-N-acetylgalactosamine diphosphorylase: 121768790, 121769693, 121775376, 121775956.
* Testosterone <=> Dihydrotestosterone. Dihydrotestosterone + NADP+ <=> Testosterone + NADPH + H+ (R02497, EC 1.3.1.22). Catalysed by 3-oxo-5-alpha-steroid 4-dehydrogenase 3 / polyprenol reductase: 121775542, 121775989, 121790496.
* 1D-myo-Inositol 1,3,4-trisphosphate <=> D-myo-Inositol 3,4-bisphosphate. 1D-myo-Inositol 1,3,4-trisphosphate + H2O <=> D-myo-Inositol 3,4-bisphosphate + Orthophosphate (R03427, EC 3.1.3.57). Catalysed by 3'(2'), 5'-bisphosphate nucleotidase / inositol polyphosphate 1-phosphatase: 121768751, 121772384.
* 1D-myo-Inositol 3-phosphate <=> myo-Inositol. 1D-myo-Inositol 3-phosphate + H2O <=> myo-Inositol + Orthophosphate (R01187, EC 3.1.3.25). Catalysed by myo-inositol-1(or 4)-monophosphatase: 121768897, 121772263; inositol-phosphate phosphatase / L-galactose 1-phosphate phosphatase: 121773348, 121777073, 121788306, 121789369, 121804509; inositol-phosphate phosphatase / L-galactose 1-phosphate phosphatase / histidinol-phosphatase: 121749700, 121753114.
* L-Arginine <=> Agmatine. L-Arginine <=> Agmatine + CO2 (R00566, EC 4.1.1.19). Catalysed by arginine decarboxylase: 121747979, 121751977, 121786384.
* N4-Acetylaminobutanal <=> 4-Acetamidobutanoate. N4-Acetylaminobutanal + NAD+ + H2O <=> 4-Acetamidobutanoate + NADH + H+ (R05050, EC 1.2.1.3). Catalysed by aldehyde dehydrogenase (NAD+): 121748310, 121755808, 121756856, 121758725, 121762588, 121767169, 121769907, 121774679, 121777234, 121781063, 121786119, 121787403, 121801245, 121801869, 121811165; aldehyde dehydrogenase family 7 member A1: 121769176, 121772143, 121789974, 121797122, 121801193.
* 5-Hydroxy-L-tryptophan <=> Serotonin. 5-Hydroxy-L-tryptophan <=> Serotonin + CO2 (R02701, EC 4.1.1.28). Catalysed by aromatic-L-amino-acid/L-tryptophan decarboxylase: 121743435, 121745638, 121752808, 121754257, 121757235, 121811197, 121811678.
* 3,4-Dihydroxy-L-phenylalanine <=> Dopamine. 3,4-Dihydroxy-L-phenylalanine <=> Dopamine + CO2 (R02080, EC 4.1.1.28). Catalysed by aromatic-L-amino-acid/L-tryptophan decarboxylase: 121743435, 121745638, 121752808, 121754257, 121757235, 121811197, 121811678.
* Adenylyl sulfate <=> 3'-Phosphoadenylyl sulfate. ATP + Adenylyl sulfate <=> ADP + 3'-Phosphoadenylyl sulfate (R00509, EC 2.7.1.25). Catalysed by adenylylsulfate kinase: 121748851, 121752472, 121785208, 121786294; 3'-phosphoadenosine 5'-phosphosulfate synthase: 121773531, 121776097, 121788414, 121794524, 121804356, 121806540.
* 2,5-Dioxopentanoate <=> 2-Oxoglutarate. 2,5-Dioxopentanoate + NADP+ + H2O <=> 2-Oxoglutarate + NADPH + H+ (R00264, EC 1.2.1.3). Catalysed by aldehyde dehydrogenase (NAD+): 121748310, 121755808, 121756856, 121758725, 121762588, 121767169, 121769907, 121774679, 121777234, 121781063, 121786119, 121787403, 121801245, 121801869, 121811165.
* GMP <=> Guanosine. GMP + H2O <=> Guanosine + Orthophosphate (R01227, EC 3.1.3.5). Catalysed by 5'/3'-nucleotidase: 121767157, 121772248, 121776232, 121783813, 121797171, 121797408, 121801177, 121805122, 121808637, 121809763.
* Canthaxanthin <=> Phoenicoxanthin. Canthaxanthin + 2 Reduced ferredoxin + H+ + Oxygen <=> Phoenicoxanthin + 2 Oxidized ferredoxin + H2O (R07568, EC 1.14.15.24). Catalysed by beta-carotene 3-hydroxylase: 121783762, 121797398, 121797620, 121805598, 121808548.
* Phoenicoxanthin <=> Astaxanthin. Phoenicoxanthin + 2 Reduced ferredoxin + H+ + Oxygen <=> Astaxanthin + 2 Oxidized ferredoxin + H2O (R07572, EC 1.14.15.24). Catalysed by beta-carotene 3-hydroxylase: 121783762, 121797398, 121797620, 121805598, 121808548.
* L-Arogenate <=> L-Tyrosine. L-Arogenate + NADP+ <=> L-Tyrosine + CO2 + NADPH + H+ (R00733, EC 1.3.1.78). Catalysed by arogenate dehydrogenase (NADP+), plant: 121744294, 121749586, 121752428, 121796173, 121799916, 121805634.
* alpha-D-Glucose 6-phosphate <=> D-Glucose 1-phosphate. D-Glucose 1-phosphate <=> alpha-D-Glucose 6-phosphate (R00959, EC 5.4.2.2). Catalysed by phosphoglucomutase: 121756250, 121759552, 121768524, 121772205, 121790526, 121794700, 121798764, 121802039, 121807763.
* Phosphatidyl-N-methylethanolamine <=> Phosphatidyl-N-dimethylethanolamine. S-Adenosyl-L-methionine + Phosphatidyl-N-methylethanolamine <=> S-Adenosyl-L-homocysteine + Phosphatidyl-N-dimethylethanolamine (R03424, EC 2.1.1.71). Catalysed by phosphatidyl-N-methylethanolamine N-methyltransferase: 121746773, 121751072.
* Phosphatidyl-N-dimethylethanolamine <=> Phosphatidylcholine. S-Adenosyl-L-methionine + Phosphatidyl-N-dimethylethanolamine <=> S-Adenosyl-L-homocysteine + Phosphatidylcholine (R01320, EC 2.1.1.71). Catalysed by phosphatidyl-N-methylethanolamine N-methyltransferase: 121746773, 121751072.
* L-Glutamate 5-semialdehyde <=> L-Glutamate. L-Glutamate 5-semialdehyde + NADP+ + H2O <=> L-Glutamate + NADPH + H+ (R13148, EC 1.2.1.88). Catalysed by 1-pyrroline-5-carboxylate dehydrogenase: 121748612, 121748673, 121787251.
* UDP-glucose <=> UDP-6-sulfoquinovose. UDP-glucose + Sulfite <=> UDP-6-sulfoquinovose + H2O (R05775, EC 3.13.1.1). Catalysed by UDP-sulfoquinovose synthase: 121780412, 121782579.
* D-Mannose <=> D-Mannose 6-phosphate. ATP + D-Mannose <=> ADP + D-Mannose 6-phosphate (R01326, EC 2.7.1.1). Catalysed by hexokinase: 121747304, 121750422, HKL3, 121770494, 121778386, 121780758, 121782174, 121782175, 121789232, 121796325, 121800083, 121811035.
* Lactosylceramide <=> Globotriaosylceramide. UDP-D-galactose + Lactosylceramide <=> UDP + Globotriaosylceramide (R05960, EC 2.4.1.228). Catalysed by lactosylceramide 4-alpha-galactosyltransferase: 121742518, 121769711, 121790184, 121798187, 121802222, 121809638.
* UDP-glucuronate <=> UDP-D-galacturonate (R01385, EC 5.1.3.6). Catalysed by UDP-glucuronate 4-epimerase: 121748330, 121749147, 121751883, 121752480, 121753229, 121762126, 121762427, 121763771, 121779459, 121781125, 121784605, 121791982, 121792580, 121795740, 121796102, 121796393, 121799395, 121799841, 121809330.
* Hexadecanoic acid <=> Palmitoyl-CoA. ATP + Hexadecanoic acid + CoA <=> AMP + Palmitoyl-CoA + Diphosphate (R01280, EC 6.2.1.3). Catalysed by long-chain-fatty-acid---CoA ligase: LACS1 (121742041), 121748540, 121749230, 121752171, 121752248, 121775056, 121777128, 121780460, 121783253, 121784947, 121785741, 121786205, 121792335, 121795872, 121796111, 121798909, 121799555, 121801109, 121804489, 121811175.
* Ubiquinone + NADH + H+ => Ubiquinol + NAD+. Ubiquinone + NADH + H+ + 4 H+ <=> Ubiquinol + NAD+ + 4 H+ (R11945, EC 7.1.1.2). Catalysed by NADH-ubiquinone oxidoreductase chain 2: 121789896; NADH-ubiquinone oxidoreductase chain 5: 121789902, 121789909; NADH-ubiquinone oxidoreductase chain 6: 121789911, 121789922; NADH dehydrogenase (ubiquinone) Fe-S protein 1: EMB1467 (121765395), 121784758; NADH dehydrogenase (ubiquinone) Fe-S protein 2: 121789888, 121789890, 121789893; NADH dehydrogenase (ubiquinone) Fe-S protein 3: 121789898; NADH dehydrogenase (ubiquinone) Fe-S protein 7: 121745500, 121804916, 121806239, 121811284; NADH dehydrogenase (ubiquinone) Fe-S protein 8: 121749754, 121753203; NADH dehydrogenase (ubiquinone) flavoprotein 1: 121753754, 121756853, 121769374, 121770083; NADH dehydrogenase (ubiquinone) flavoprotein 2: 121755513, 121762965, 121764002, 121767057, 121790922; NAD(P)H-quinone oxidoreductase subunit 1: 121788921, ndhA (59436070); NAD(P)H-quinone oxidoreductase subunit 2: 121788913, ndhB (59436074), ndhB (59436120); NAD(P)H-quinone oxidoreductase subunit 3: ndhC (59436063); NAD(P)H-quinone oxidoreductase subunit 4: 121788916, ndhD (59436055); NAD(P)H-quinone oxidoreductase subunit 4L: ndhE (59436091); NAD(P)H-quinone oxidoreductase subunit 5: ndhF (59436140); NAD(P)H-quinone oxidoreductase subunit 6: ndhG (59436083); NAD(P)H-quinone oxidoreductase subunit H: 121788920, ndhH (59436030); NAD(P)H-quinone oxidoreductase subunit I: ndhI (59436069); NAD(P)H-quinone oxidoreductase subunit J: ndhJ (59436132); NAD(P)H-quinone oxidoreductase subunit K: ndhK (59436071).
* Ubiquinone + Succinate <=> Ubiquinol + Fumarate (R13223, EC 1.3.5.1). Catalysed by succinate dehydrogenase (ubiquinone) flavoprotein subunit: 121762982, 121763278, 121785895; succinate dehydrogenase (ubiquinone) iron-sulfur subunit: 121748262, 121750960, 121773372, 121777244, 121777756, 121780392, 121782289, SDH2-3, 121788066.
* D-Ribose 5-phosphate <=> 5-Phospho-alpha-D-ribose 1-diphosphate. ATP + D-Ribose 5-phosphate <=> AMP + 5-Phospho-alpha-D-ribose 1-diphosphate (R01049, EC 2.7.6.1). Catalysed by ribose-phosphate pyrophosphokinase: 121755068, 121759741, 121767240, 121772151, 121773914, 121775869, 121789611, 121805523.
* (Glc)3 (GlcNAc)2 (Man)9 (PP-Dol)1 + Protein asparagine <=> Dolichyl diphosphate + (Glc)3 (GlcNAc)2 (Man)9 (Asn)1. Protein asparagine + G00008 <=> Dolichyl diphosphate + G00009 (R05976, EC 2.4.99.18). Catalysed by dolichyl-diphosphooligosaccharide---protein glycosyltransferase: 121779566, 121779832, 121782606, 121787579, 121804675, 121807376; dolichyl-diphosphooligosaccharide---protein glycosyltransferase subunit 1 (ribophorin I): 121755198; dolichyl-diphosphooligosaccharide---protein glycosyltransferase subunit 2 (ribophorin II): 121765470; dolichyl-diphosphooligosaccharide---protein glycosyltransferase subunit DAD1/OST2: 121767833, 121789079; dolichyl-diphosphooligosaccharide---protein glycosyltransferase subunit DDOST/WBP1: 121786029.
* ADP + Orthophosphate <=> ATP + H2O. ATP + H2O <=> ADP + Orthophosphate (R00086, EC 3.6.1.15, 3.6.1.5). Catalysed by apyrase: 121794828, 121798092; nucleoside-triphosphatase: 121786064, 121786502; apyrase: 121744475, 121775175, 121775216, 121775276, 121776092, 121777520, 121790147.
* Plastoquinol + Oxidized plastocyanin => Plastoquinone + Reduced plastocyanin. Plastoquinol + 2 Oxidized plastocyanin + 2 H+ <=> Plastoquinone + 2 Reduced plastocyanin + 4 H+ (R03817, EC 7.1.1.6). Catalysed by cytochrome b6-f complex iron-sulfur subunit: 121742482, 121756416, 121759644.
* Plastoquinone + H2O => Plastoquinol + Oxygen. 2 H2O + 2 Plastoquinone + 4 hn <=> Oxygen + 2 Plastoquinol (R09503, EC 1.10.3.9). Catalysed by photosystem II P680 reaction center D1 protein: 121766993, 121788926, psbA (59436127); photosystem II P680 reaction center D2 protein: psbD (59436136).
